AGORA2 Staphylococcus aureus M0273: Reactions with no subsystem
Organism: Staphylococcus aureus M0273
13 reactions and 19 genes.

1. ATP synthase (four protons for one ATP) (ATPS4), EC 3.6.3.14
   ADP [cytosol] + 4 H+ [extracellular space] + phosphate [cytosol] → ATP [cytosol] + H2O [cytosol] + 3 H+ [cytosol]
   Genes: unknown genes and B958_RS05140 and B958_RS05155 and B958_RS05145 and B958_RS05135 and B958_RS05150
   MetaNetX MNXR81785

2. cytochrome oxidase bd (ubiquinol-8: 2 protons) (CYTBD), EC 1.10.3.14
   2 H+ [cytosol] + 0.5 O2 [cytosol] + Ubiquinol-8 [cytosol] → H2O [cytosol] + 2 H+ [extracellular space] + Ubiquinone-8 [cytosol]
   Genes: 1224925.3.1844.peg or 1224925.3.1845.peg
   MetaNetX MNXR55178

3. hydrogenase (ubiquinone-8: 2 protons) (HYD1), EC 1.12.99.6
   Hydrogen [cytosol] + 2 H+ [cytosol] + Ubiquinone-8 [cytosol] → 2 H+ [extracellular space] + Ubiquinol-8 [cytosol]
   Genes: unknown genes and B958_RS13240 and unknown genes
   MetaNetX MNXR69266

4. NADH dehydrogenase (ubiquinone-8 ) (NADH5), EC 1.6.5.3
   H+ + NADH + Ubiquinone-8 → NAD+ + Ubiquinol-8  (cytosol)
   Genes: (B958_RS12530 or B958_RS12515) or B958_RS10185
   MetaNetX MNXR83430

5. Nitrate reductase (Ubiquinol-8) (NO3R1), EC 1.7.99.4
   2 H+ [cytosol] + Nitrate [cytosol] + Ubiquinol-8 [cytosol] → H2O [cytosol] + 2 H+ [extracellular space] + Nitrite [cytosol] + Ubiquinone-8 [cytosol]
   Genes: 1224925.3.509_3.peg or 1224925.3.510_4.peg or 1224925.3.511_2.peg or 1224925.3.512_1.peg
   MetaNetX MNXR55771

6. Cytochrome oxidase, proton pump (Menaquinol) (CYOmq), EC 1.10.3.12
   4 H+ [cytosol] + Menaquinol 8 [cytosol] + 0.5 O2 [cytosol] → H2O [cytosol] + 4 H+ [extracellular space] + Menaquinone 8 [cytosol]
   Genes: 1224925.3.1816_10.peg or 1224925.3.1817_9.peg or 1224925.3.1818_11.peg or 1224925.3.1819_12.peg

7. NADH dehydrogenase (menaquinone-8 & 0 protons) (NADH10), EC 1.6.5.3
   H+ + Menaquinone 8 + NADH → Menaquinol 8 + NAD+  (cytosol)
   Genes: (B958_RS12530 or B958_RS12515) or B958_RS10185
   MetaNetX MNXR83428

8. cytochrome oxidase bd (menaquinol-8: 2 protons) (CYTBD2), EC 1.10.3.12
   2 H+ [cytosol] + Menaquinol 8 [cytosol] + 0.5 O2 [cytosol] → H2O [cytosol] + 2 H+ [extracellular space] + Menaquinone 8 [cytosol]
   Genes: 1224925.3.1844.peg or 1224925.3.1845.peg
   MetaNetX MNXR68616

9. bio1
   0.0079397 10-Formyltetrahydrofolate + 0.0079397 2-Demethylmenaquinone 8 + 0.0079397 5-Methyltetrahydrofolate + 0.0079397 acyl carrier protein + 0.0018061 Peptidoglycan polymer (n subunits) + 0.0079397 Adenosylcobalamin + 0.0018061 Anteisoheptadecanoyllipoteichoic acid (n=24), linked, unsubstituted + 0.0018061 Anteisoheptadecanoyllipoteichoic acid (n=24), linked, N-acetyl-D-glucosamine + 0.0018061 Anteisoheptadecanoyllipoteichoic acid (n=24), linked, D-alanine substituted + 0.0018061 Anteisoheptadecanoyllipoteichoic acid (n=24), linked, glucose substituted + 0.26756 L-alanine + 0.0079397 S-Adenosyl-L-methionine + 0.1934 L-arginine + 0.14833 L-asparagine + 0.14833 L-aspartate + 41.2914 ATP + 0.0079397 calcium(2+) + 0.0079397 Chloride + 0.0085871 cardiolipin (tetraoctadecanoyl, n-C18:0) + 0.0085871 cardiolipin (14-methyl-hexadecanoyl, anteiso-C17) + 0.0085871 cardiolipin (15-methyl-hexadecanoyl, iso-C17) + 0.0079397 CoA + 0.0079397 Co2+ + 0.026124 CTP + 0.0079397 Cu2+ + 0.056954 L-cysteine + 0.017847 dATP + 0.009031 dCTP + 0.009031 dGTP + DNA replication + 0.017847 dTTP + 0.0079397 FAD + 0.0079397 Fe2+ + 0.0079397 Fe3+ + 0.261 L-glutamine + 0.261 L-glutamate + 0.40933 Glycine + 0.0018061 glycerol teichoic acid (n=45), linked, unsubstituted + 0.0018061 glycerol teichoic acid (n=45), linked, D-ala substituted + 0.0018061 glycerol teichoic acid (n=45), linked, glucose substituted + 0.0079397 Reduced glutathione + 0.042403 GTP + 41.257 H+ + 0.081948 L-histidine + 0.0018061 Isoheptadecanoyllipoteichoic acid (n=24), linked, unsubstituted + 0.0018061 Isoheptadecanoyllipoteichoic acid (n=24), linked, N-acetyl-D-glucosamine + 0.0018061 Isoheptadecanoyllipoteichoic acid (n=24), linked, D-alanine substituted + 0.0018061 Isoheptadecanoyllipoteichoic acid (n=24), linked, glucose substituted + 0.27043 L-isoleucine + 0.0079397 potassium + 0.34746 L-leucine + 0.3237 L-lysine + 0.1135 L-methionine + 0.0079397 magnesium + 0.0079397 Mn2+ + 0.0079397 Menaquinone 8 + 0.0079397 NAD+ + 0.0079397 NADP+ + 0.0085871 phosphatidylethanolamine (dioctadecanoyl, n-C18:0) + 0.0085871 Phosphatidylethanolamine (14-methyl-hexadecanoyl, anteiso-C17) + 0.0085871 Phosphatidylethanolamine (15-methyl-hexadecanoyl, iso-C17) + 0.0085871 Phosphatidylglycerol (dioctadecanoyl, n-C18:0) + 0.0085871 Phosphatidylglycerol (14-methyl-hexadecanoyl, anteiso-C17) + 0.0085871 Phosphatidylglycerol (15-methyl-hexadecanoyl, iso-C17) + 0.17619 L-phenylalanine + 0.0079397 Protoheme + 0.16103 L-proline + Protein biosynthesis + 0.0079397 Putrescine + 0.0079397 Pyridoxal 5-phosphate + 0.0079397 Ubiquinone-8 + 0.0079397 Riboflavin + RNA transcription + 0.21675 L-serine + 0.0079397 Siroheme + 0.0079397 sulfate + 0.0079397 Spermidine + 0.0018061 Stearoyllipoteichoic acid (n=24), linked, unsubstituted + 0.0018061 Stearoyllipoteichoic acid (n=24), linked, N-acetyl-D-glucosamine + 0.0018061 Stearoyllipoteichoic acid (n=24), linked, D-alanine substituted + 0.0018061 Stearoyllipoteichoic acid (n=24), linked, glucose substituted + 0.0018061 minor teichoic acid (acetylgalactosamine glucose phosphate, n=30) + 0.001806 teichuronic acid (GlcA + GalNac, 45 repeating unit) + 0.0079397 5,6,7,8-Tetrahydrofolate + 0.0079397 Thiamine diphosphate + 0.18684 L-threonine + 0.054496 L-tryptophan + 0.11104 L-tyrosine + 0.0018061 Undecaprenyl diphosphate + 0.001806 UDP-D-glucuronate + 0.028225 UTP + 0.30772 L-valine + 0.0079397 Zinc → 0.0072242 Peptidoglycan polymer (n-1 subunits) + 41.257 ADP + 0.0079397 apoprotein + Produced biomass + 0.0079397 Cobinamide + 0.0079397 5,6-Dimethylbenzimidazole + 45.354 H2O + 41.2491 phosphate + 0.1849 Diphosphate  (cytosol)

10. Nitrate reductase (Menaquinol-8) (NO3R2), EC 1.7.99.4
   2 H+ [cytosol] + Menaquinol 8 [cytosol] + Nitrate [cytosol] → H2O [cytosol] + 2 H+ [extracellular space] + Menaquinone 8 [cytosol] + Nitrite [cytosol]
   Genes: 1224925.3.509_3.peg or 1224925.3.510_4.peg or 1224925.3.511_2.peg or 1224925.3.512_1.peg
   MetaNetX MNXR69545

11. Trimethylamine N-oxide reductase (menaquinol 8) (TMAOR1), EC 1.6.6.9
   H+ + Menaquinol 8 + Trimethylamine N-oxide → H2O + Menaquinone 8 + trimethylamine  (cytosol)
   MetaNetX MNXR26708

12. NADH dehydrogenase (demethylmenaquinone-8 & 0 protons) (NADH9), EC 1.6.5.3
   2-Demethylmenaquinone 8 + H+ + NADH → 2-Demethylmenaquinol 8 + NAD+  (cytosol)
   Genes: (B958_RS12515 or B958_RS12530) or B958_RS10185
   MetaNetX MNXR26765

13. Trimethylamine N-oxide reductase (demethylmenaquinol 8) (TMAOR2), EC 1.6.6.9
   2-Demethylmenaquinol 8 + H+ + Trimethylamine N-oxide → 2-Demethylmenaquinone 8 + H2O + trimethylamine  (cytosol)
   MetaNetX MNXR26771

Genes: B958_RS05140, B958_RS05155, B958_RS05145, B958_RS05135, B958_RS05150, 1224925.3.1816_10.peg, 1224925.3.1817_9.peg, 1224925.3.1818_11.peg, 1224925.3.1819_12.peg, 1224925.3.1844.peg, 1224925.3.1845.peg, B958_RS13240, B958_RS12530, B958_RS12515, B958_RS10185, 1224925.3.509_3.peg, 1224925.3.510_4.peg, 1224925.3.511_2.peg, 1224925.3.512_1.peg